molybdenum cofactor biosynthesis in an organism or community that the file does not name
Subsystem of VYCS01-draft (chinnyy/Gapseq_sponge_MAGs), a genome-scale metabolic model of an organism or community that the file does not name. It holds 3 reactions and 7 genes.

1. ATP phosphohydrolase (protein-secreting), EC 7.1.2.2, 3.6.3.14
   H2O + ATP → H+ + ADP + Phosphate  (cytosol)
   Genes: (contig_1_455419_456324 and contig_1_452873_452274 and contig_1_460812_461828) or contig_1_888386_889363 or contig_1_160079_160849

2. ABC-type manganese permease complex, EC 3.6.3.35, 3.A.1.15.-, 7.2.2.c
   H2O [cytosol] + ATP [cytosol] + Mn2+ [extracellular space] → H+ [cytosol] + ADP [cytosol] + Phosphate [cytosol] + Mn2+ [cytosol]
   Genes: contig_1_868222_867434 or contig_1_160079_160849 or contig_1_867401_866622

3. ATP phosphohydrolase (molybdate-importing), EC 3.6.3.29, 3.A.1.8.-
   H2O [cytosol] + ATP [cytosol] + Molybdate [extracellular space] → H+ [cytosol] + ADP [cytosol] + Phosphate [cytosol] + Molybdate [cytosol]
   Genes: contig_1_160079_160849